One subsystem of Pseudomonas_aeruginosa_W25637_SEED_model (liaochen1988/Source_code_for_Pseudomonas_Metabolomics_Paper), a genome-scale metabolic model of Pseudomonas aeruginosa: 20 reactions and 21 genes.
The model file names no subsystems; reactions are grouped by the subsystem or pathway that their identifiers have in BiGG, VMH, KEGG or MetaCyc, so a group may be only a fragment of its pathway.

- NAD + (S)-3-Hydroxyhexadecanoyl-CoA <-> NADH + H+ + 3-Oxopalmitoyl-CoA in the cytosol_0. (S)-3-Hydroxyhexadecanoyl-CoA:NAD+ oxidoreductase (EC 1.1.1.211, 1.1.1.35), encoded by (unknown gene and (fig|287.6634.peg.5287 or fig|287.6634.peg.4349 or fig|287.6634.peg.2165 or fig|287.6634.peg.4235 or fig|287.6634.peg.6581)) or (fig|287.6634.peg.5287 or fig|287.6634.peg.6581 or fig|287.6634.peg.2165 or fig|287.6634.peg.4349 or fig|287.6634.peg.4235).
- Acetyl-CoA + Myristoyl-CoA <-> CoA + 3-Oxopalmitoyl-CoA in the cytosol_0. myristoyl-CoA:acetylCoA C-myristoyltransferase (EC 2.3.1.155, 2.3.1.16), encoded by fig|287.6634.peg.1174 or fig|287.6634.peg.2166 or fig|287.6634.peg.5286 or fig|287.6634.peg.1173 or fig|287.6634.peg.1646 or fig|287.6634.peg.4348 or fig|287.6634.peg.6041.
- Acetyl-CoA + Hexanoyl-CoA <-> CoA + 3-Oxooctanoyl-CoA in the cytosol_0. Hexanoyl-CoA:acetyl-CoA C-acyltransferase (EC 2.3.1.16), encoded by fig|287.6634.peg.1174 or fig|287.6634.peg.5286 or fig|287.6634.peg.2166 or fig|287.6634.peg.1173 or fig|287.6634.peg.1646 or fig|287.6634.peg.6041 or fig|287.6634.peg.4348.
- NAD + (S)-Hydroxyoctanoyl-CoA <-> NADH + H+ + 3-Oxooctanoyl-CoA in the cytosol_0. (S)-Hydroxyoctanoyl-CoA:NAD+ oxidoreductase (EC 1.1.1.211, 1.1.1.35), encoded by ((fig|287.6634.peg.6581 or fig|287.6634.peg.4235 or fig|287.6634.peg.4349 or fig|287.6634.peg.2165 or fig|287.6634.peg.5287) and unknown gene) or (fig|287.6634.peg.5287 or fig|287.6634.peg.6581 or fig|287.6634.peg.4349 or fig|287.6634.peg.4235 or fig|287.6634.peg.2165).
- (S)-Hydroxydecanoyl-CoA <-> H2O + (2E)-Decenoyl-CoA in the cytosol_0. (S)-Hydroxydecanoyl-CoA hydro-lyase (EC 4.2.1.17, 4.2.1.74), encoded by fig|287.6634.peg.3062 or fig|287.6634.peg.3611 or fig|287.6634.peg.2394 or fig|287.6634.peg.2474 or fig|287.6634.peg.2165 or fig|287.6634.peg.4349 or fig|287.6634.peg.1675 or fig|287.6634.peg.6581.
- (S)-3-Hydroxydodecanoyl-CoA <-> H2O + (2E)-Dodecenoyl-CoA in the cytosol_0. (S)-3-Hydroxydodecanoyl-CoA hydro-lyase (EC 4.2.1.17, 4.2.1.74), encoded by fig|287.6634.peg.3611 or fig|287.6634.peg.3062 or fig|287.6634.peg.2165 or fig|287.6634.peg.4349 or fig|287.6634.peg.1675 or fig|287.6634.peg.6581 or fig|287.6634.peg.2394 or fig|287.6634.peg.2474.
- NAD + (S)-3-Hydroxytetradecanoyl-CoA <-> NADH + H+ + 3-Oxotetradecanoyl-CoA in the cytosol_0. (S)-3-Hydroxytetradecanoyl-CoA:NAD+ oxidoreductase (EC 1.1.1.211, 1.1.1.35), encoded by (unknown gene and (fig|287.6634.peg.6581 or fig|287.6634.peg.2165 or fig|287.6634.peg.4349 or fig|287.6634.peg.4235 or fig|287.6634.peg.5287)) or (fig|287.6634.peg.6581 or fig|287.6634.peg.4349 or fig|287.6634.peg.2165 or fig|287.6634.peg.4235 or fig|287.6634.peg.5287).
- Acetyl-CoA + Lauroyl-CoA <-> CoA + 3-Oxotetradecanoyl-CoA in the cytosol_0. Lauroyl-CoA:acetyl-CoA C-acyltransferase (EC 2.3.1.16), encoded by fig|287.6634.peg.1174 or fig|287.6634.peg.5286 or fig|287.6634.peg.2166 or fig|287.6634.peg.4348 or fig|287.6634.peg.6041 or fig|287.6634.peg.1646 or fig|287.6634.peg.1173.
- (S)-3-Hydroxyhexadecanoyl-CoA <-> H2O + (2E)-Hexadecenoyl-CoA in the cytosol_0. (S)-3-Hydroxyhexadecanoyl-CoA hydro-lyase (EC 4.2.1.17, 4.2.1.74), encoded by fig|287.6634.peg.4349 or fig|287.6634.peg.2165 or fig|287.6634.peg.6581 or fig|287.6634.peg.1675 or fig|287.6634.peg.2394 or fig|287.6634.peg.2474 or fig|287.6634.peg.3611 or fig|287.6634.peg.3062.
- NAD + (S)-Hydroxydecanoyl-CoA <-> NADH + H+ + 3-Oxodecanoyl-CoA in the cytosol_0. (S)-Hydroxydecanoyl-CoA:NAD+ oxidoreductase (EC 1.1.1.211, 1.1.1.35), encoded by (unknown gene and (fig|287.6634.peg.6581 or fig|287.6634.peg.4349 or fig|287.6634.peg.4235 or fig|287.6634.peg.2165 or fig|287.6634.peg.5287)) or (fig|287.6634.peg.6581 or fig|287.6634.peg.4349 or fig|287.6634.peg.2165 or fig|287.6634.peg.4235 or fig|287.6634.peg.5287).
- Acetyl-CoA + Octanoyl-CoA <-> CoA + 3-Oxodecanoyl-CoA in the cytosol_0. Octanoyl-CoA:acetyl-CoA C-acyltransferase (EC 2.3.1.16), encoded by fig|287.6634.peg.1646 or fig|287.6634.peg.1173 or fig|287.6634.peg.6041 or fig|287.6634.peg.4348 or fig|287.6634.peg.1174 or fig|287.6634.peg.5286 or fig|287.6634.peg.2166.
- (S)-Hydroxyoctanoyl-CoA <-> H2O + (2E)-Octenoyl-CoA in the cytosol_0. (S)-Hydroxyoctanoyl-CoA hydro-lyase (EC 4.2.1.17, 4.2.1.74), encoded by fig|287.6634.peg.2165 or fig|287.6634.peg.4349 or fig|287.6634.peg.6581 or fig|287.6634.peg.1675 or fig|287.6634.peg.2394 or fig|287.6634.peg.2474 or fig|287.6634.peg.3611 or fig|287.6634.peg.3062.
- Acetyl-CoA + Decanoyl-CoA <-> CoA + 3-Oxododecanoyl-CoA in the cytosol_0. Decanoyl-CoA:acetyl-CoA C-acyltransferase (EC 2.3.1.16), encoded by fig|287.6634.peg.1173 or fig|287.6634.peg.1646 or fig|287.6634.peg.4348 or fig|287.6634.peg.6041 or fig|287.6634.peg.2166 or fig|287.6634.peg.5286 or fig|287.6634.peg.1174.
- NAD + (S)-3-Hydroxydodecanoyl-CoA <-> NADH + H+ + 3-Oxododecanoyl-CoA in the cytosol_0. (S)-3-Hydroxydodecanoyl-CoA:NAD+ oxidoreductase (EC 1.1.1.211, 1.1.1.35), encoded by (unknown gene and (fig|287.6634.peg.5287 or fig|287.6634.peg.4349 or fig|287.6634.peg.4235 or fig|287.6634.peg.2165 or fig|287.6634.peg.6581)) or (fig|287.6634.peg.5287 or fig|287.6634.peg.2165 or fig|287.6634.peg.4349 or fig|287.6634.peg.4235 or fig|287.6634.peg.6581).
- NAD + (S)-3-Hydroxyacyl-CoA <-> NADH + H+ + 3-Oxoacyl-CoA in the cytosol_0. (3S)-3-Hydroxyacyl-CoA:NAD+ oxidoreductase (EC 1.1.1.-, 1.1.1.211, 1.1.1.35), encoded by fig|287.6634.peg.2165 or fig|287.6634.peg.4349 or fig|287.6634.peg.4235 or fig|287.6634.peg.6581 or fig|287.6634.peg.5287.
- NADP + (R)-3-Hydroxyacyl-CoA <-> NADPH + H+ + 3-Oxoacyl-CoA in the cytosol_0. (3R)-3-Hydroxyacyl-CoA:NADP+ oxidoreductase (EC 1.1.1.330, 1.1.1.36), encoded by fig|287.6634.peg.985.
- NAD + (S)-Hydroxyhexanoyl-CoA <-> NADH + H+ + 3-Oxohexanoyl-CoA in the cytosol_0. (S)-Hydroxyhexanoyl-CoA:NAD+ oxidoreductase (EC 1.1.1.211, 1.1.1.35), encoded by (unknown gene and (fig|287.6634.peg.6581 or fig|287.6634.peg.4235 or fig|287.6634.peg.4349 or fig|287.6634.peg.2165 or fig|287.6634.peg.5287)) or (fig|287.6634.peg.5287 or fig|287.6634.peg.6581 or fig|287.6634.peg.4349 or fig|287.6634.peg.4235 or fig|287.6634.peg.2165).
- Acetyl-CoA + Butyryl-CoA <-> CoA + 3-Oxohexanoyl-CoA in the cytosol_0. butanoyl CoA acetyl CoA C butanoyltransferase (EC 2.3.1.16, 2.3.1.9), encoded by (fig|287.6634.peg.2166 or fig|287.6634.peg.5286 or fig|287.6634.peg.1174 or fig|287.6634.peg.1646 or fig|287.6634.peg.1173 or fig|287.6634.peg.6041 or fig|287.6634.peg.4348) or (fig|287.6634.peg.1173 or fig|287.6634.peg.1646 or fig|287.6634.peg.5286 or fig|287.6634.peg.4635 or fig|287.6634.peg.4348 or fig|287.6634.peg.1526 or fig|287.6634.peg.986 or fig|287.6634.peg.1174).
- (S)-3-Hydroxytetradecanoyl-CoA <-> H2O + (2E)-Tetradecenoyl-CoA in the cytosol_0. (S)-3-Hydroxytetradecanoyl-CoA hydro-lyase (EC 4.2.1.17, 4.2.1.74), encoded by fig|287.6634.peg.4349 or fig|287.6634.peg.2165 or fig|287.6634.peg.1675 or fig|287.6634.peg.6581 or fig|287.6634.peg.2394 or fig|287.6634.peg.2474 or fig|287.6634.peg.3611 or fig|287.6634.peg.3062.
- (S)-Hydroxyhexanoyl-CoA -> H2O + (2E)-Hexenoyl-CoA in the cytosol_0. (S)-Hydroxyhexanoyl-CoA hydro-lyase (EC 4.2.1.-, 4.2.1.17, 4.2.1.74), encoded by unknown gene.

Subsystem: Fatty acid elongation